A KEGG organism pathway
Organism: Sagittula sp. P11 (Prokaryotes > Bacteria > Alphaproteobacteria > Sagittula)
Projected from a reference pathway through KEGG orthologs, so not all of it need apply to this organism.

## Reaction sequence 1
1. Propanoyl-CoA => (S)-Methylmalonyl-CoA. ATP + Propanoyl-CoA + HCO3- <=> ADP + Orthophosphate + (S)-Methylmalonyl-CoA (R01859, EC 6.4.1.3). Catalysed by propionyl-CoA carboxylase alpha subunit: CDO87_01690; propionyl-CoA carboxylase beta subunit: CDO87_01715; acetyl-CoA/propionyl-CoA/long-chain acyl-CoA carboxylase, biotin carboxylase, biotin carboxyl carrier protein: CDO87_24065.
2. (S)-Methylmalonyl-CoA <=> (R)-Methylmalonyl-CoA. (R)-Methylmalonyl-CoA <=> (S)-Methylmalonyl-CoA (R02765, EC 5.1.99.1). Catalysed by methylmalonyl-CoA/ethylmalonyl-CoA epimerase: mce (CDO87_09105).
3. (R)-Methylmalonyl-CoA <=> Succinyl-CoA (R00833, EC 5.4.99.2). Catalysed by methylmalonyl-CoA mutase: CDO87_01665.

## Further reactions
Propenoyl-CoA <=> 3-Hydroxypropionyl-CoA. 3-Hydroxypropionyl-CoA <=> Propenoyl-CoA + H2O (R03045, EC 4.2.1.17). Catalysed by 3-hydroxyacyl-CoA dehydrogenase / enoyl-CoA hydratase / 3-hydroxybutyryl-CoA epimerase: CDO87_14785, CDO87_06135, CDO87_03045.
3-Oxopropanoate => Acetyl-CoA. 3-Oxopropanoate + CoA + NAD+ <=> Acetyl-CoA + CO2 + NADH + H+ (R00705, EC 1.2.1.18, 1.2.1.27). Catalysed by malonate-semialdehyde dehydrogenase (acetylating) / methylmalonate-semialdehyde dehydrogenase: mmsA (CDO87_18595).
3-Oxopropanoate => Acetyl-CoA. 3-Oxopropanoate + CoA + NADP+ <=> Acetyl-CoA + CO2 + NADPH + H+ (R00706, EC 1.2.1.18). Catalysed by malonate-semialdehyde dehydrogenase (acetylating) / methylmalonate-semialdehyde dehydrogenase: mmsA.
Propanoyl-CoA <=> Propionyladenylate. Propionyladenylate + CoA <=> AMP + Propanoyl-CoA (R00926, EC 6.2.1.1, 6.2.1.17). Catalysed by acetyl-CoA synthetase: CDO87_18780, acs (CDO87_03740), CDO87_24120, acs (CDO87_17795); propionyl-CoA synthetase: prpE (CDO87_05760).
Propionyladenylate <=> Propanoate. ATP + Propanoate <=> Diphosphate + Propionyladenylate (R01354, EC 6.2.1.1, 6.2.1.17). Catalysed by acetyl-CoA synthetase: CDO87_18780, acs, CDO87_24120; propionyl-CoA synthetase: prpE.
Propanoate <=> Propanoyl-CoA. ATP + Propanoate + CoA <=> ADP + Orthophosphate + Propanoyl-CoA (R00920, EC 6.2.1.13). Catalysed by acetate---CoA ligase (ADP-forming) subunit beta: CDO87_24430; acetate---CoA ligase (ADP-forming): CDO87_24350, CDO87_24410, CDO87_24425.
Propanoyl phosphate <=> Propanoyl-CoA. Propanoyl-CoA + Orthophosphate <=> Propanoyl phosphate + CoA (R00921, EC 2.3.1.8). Catalysed by phosphate acetyltransferase: CDO87_10935.
Enzyme N6-(dihydrolipoyl)lysine => Enzyme N6-(lipoyl)lysine. Enzyme N6-(dihydrolipoyl)lysine + NAD+ <=> Enzyme N6-(lipoyl)lysine + NADH + H+ (R07618, EC 1.8.1.4). Catalysed by dihydrolipoyl dehydrogenase: lpdA (CDO87_04480), CDO87_26255, lpdA (CDO87_00215), lpdA (CDO87_09230).
Propanoate <=> Propanoyl-CoA. Acetyl-CoA + Propanoate <=> Acetate + Propanoyl-CoA (R00928, EC 2.8.3.1). Catalysed by propionate CoA-transferase: CDO87_26455.
Propanoate <=> Propanoyl phosphate. ATP + Propanoate <=> ADP + Propanoyl phosphate (R01353, EC 2.7.2.1). Catalysed by acetate kinase: CDO87_18020.
Propenoyl-CoA => Propanoyl-CoA. Propanoyl-CoA + NADP+ <=> Propenoyl-CoA + NADPH + H+ (R00919, EC 1.3.1.-). Catalysed by acrylyl-CoA reductase (NADPH): CDO87_00125.
beta-Alanine <=> 3-Oxopropanoate. beta-Alanine + 2-Oxoglutarate <=> 3-Oxopropanoate + L-Glutamate (R00908, EC 2.6.1.19). Catalysed by 4-aminobutyrate aminotransferase / (S)-3-amino-2-methylpropionate transaminase / 5-aminovalerate transaminase: gabT (CDO87_08450).
Acetyl-CoA => Malonyl-CoA. ATP + Acetyl-CoA + HCO3- <=> ADP + Orthophosphate + Malonyl-CoA (R00742, EC 6.4.1.2). Catalysed by acetyl-CoA carboxylase, biotin carboxylase subunit: accC (CDO87_03760); acetyl-CoA carboxylase carboxyl transferase subunit alpha: CDO87_13305; acetyl-CoA carboxylase carboxyl transferase subunit beta: CDO87_09405; acetyl-CoA carboxylase biotin carboxyl carrier protein: accB (CDO87_03755); acetyl-CoA/propionyl-CoA/long-chain acyl-CoA carboxylase, biotin carboxylase, biotin carboxyl carrier protein: CDO87_24065.
Malonyl-CoA => Acetyl-CoA. Malonyl-CoA <=> Acetyl-CoA + CO2 (R00233, EC 4.1.1.9). Catalysed by malonyl-CoA decarboxylase: CDO87_19220.
(S)-Methylmalonate semialdehyde => Propanoyl-CoA. (S)-Methylmalonate semialdehyde + CoA + NAD+ <=> Propanoyl-CoA + CO2 + NADH + H+ (R00935, EC 1.2.1.27). Catalysed by malonate-semialdehyde dehydrogenase (acetylating) / methylmalonate-semialdehyde dehydrogenase: mmsA.
Succinate <=> Succinyl-CoA. ATP + Succinate + CoA <=> ADP + Orthophosphate + Succinyl-CoA (R00405, EC 6.2.1.5). Catalysed by succinyl-CoA synthetase alpha subunit: CDO87_04425; succinyl-CoA synthetase beta subunit: CDO87_04415.
2-Hydroxybutanoic acid <=> 2-Oxobutanoate. 2-Hydroxybutanoic acid + NAD+ <=> 2-Oxobutanoate + NADH + H+ (R01000, EC 1.1.1.27). Catalysed by L-lactate dehydrogenase: CDO87_11845.
(S)-Lactate <=> Lactoyl-CoA. Lactoyl-CoA + Propanoate <=> (S)-Lactate + Propanoyl-CoA (R01449, EC 2.8.3.1). Catalysed by propionate CoA-transferase: CDO87_26455.

This pathway is Propanoate metabolism - Sagittula sp. P11.
KEGG pathway sagu00640
Class: Metabolism > Carbohydrate metabolism

## Modules complete in this genome
Propanoyl-CoA metabolism, propanoyl-CoA => succinyl-CoA (M00741)
